Bile acid metabolism in Escherichia coli FDA504
Subsystem of AGORA2 Escherichia coli FDA504, a genome-scale metabolic model of Escherichia coli FDA504, version 2.01. It holds 6 reactions and 2 genes.

reaction | equation | compartment | EC | gene rule | PMID
7-alpha-hydroxysteroid dehydrogenase | Cholate + Nicotinamide adenine dinucleotide <-> 3alpha,12alpha-Dihydroxy-7-oxo-5beta-cholanate + proton + Nicotinamide adenine dinucleotide - reduced | cytosol | - | - | -
7-alpha hydroxysteroid dehydrogenase, NAD+ dependent, cholate specific, periplasmatic | Cholate [periplasm] + Nicotinamide adenine dinucleotide [cytosol] <-> 3alpha,12alpha-Dihydroxy-7-oxo-5beta-cholanate [periplasm] + proton [cytosol] + Nicotinamide adenine dinucleotide - reduced [cytosol] | several | - | - | -
7-alpha hydroxysteroid dehydrogenase, NAD+ dependent, chenodeoxycholate specific, periplasmatic | chenodeoxycholate [periplasm] + Nicotinamide adenine dinucleotide [cytosol] <-> 7-Dehydrochenodeoxycholate [periplasm] + proton [cytosol] + Nicotinamide adenine dinucleotide - reduced [cytosol] | several | - | - | -
Glycodeoxycholate hydrolysis by bile salt hydrolase (EC 3.5.1.24), periplasmatic | Glycodeoxycholic Acid + Water -> deoxycholic acid + Glycine + proton | periplasm | - | - | -
rxn03289 | 3alpha,7alpha,12alpha,24-Tetrahydroxy-5beta-cholestanoyl-CoA + Nicotinamide adenine dinucleotide <-> 3alpha,7alpha,12alpha-trihydroxy-24-oxo-5beta-cholestan-26-oyl-CoA(4-) + proton + Nicotinamide adenine dinucleotide - reduced | cytosol | - | BC21_RS02080 or BC21_RS09315 | -
Taurodeoxycholate hydrolysis by bile salt hydrolase (EC 3.5.1.24), periplasmatic | Water + Taurodeoxycholic acid -> deoxycholic acid + Taurine | periplasm | - | - | -